Pathway: Arginine biosynthesis - Nocardioides sp. TF02-7
KEGG pathway nof00220
Organism: Nocardioides sp. TF02-7 (Prokaryotes > Bacteria > Actinomycetota > Nocardioides)
Projected from a reference pathway through KEGG orthologs, so not all of it need apply to this organism.
Only part of this genome's gene assignments is listed here.
Class: Metabolism > Amino acid metabolism

Reactions:
- N-Acetyl-L-glutamate => N-Acetyl-L-glutamate 5-phosphate. ATP + N-Acetyl-L-glutamate <=> ADP + N-Acetyl-L-glutamate 5-phosphate (R02649, EC 2.7.2.8). Catalysed by acetylglutamate kinase: argB (MF408_22850).
- N-Acetyl-L-glutamate 5-phosphate => N-Acetyl-L-glutamate 5-semialdehyde. N-Acetyl-L-glutamate 5-semialdehyde + Orthophosphate + NADP+ <=> N-Acetyl-L-glutamate 5-phosphate + NADPH + H+ (R03443, EC 1.2.1.38). Catalysed by N-acetyl-gamma-glutamyl-phosphate reductase: argC (MF408_22865).
- L-Glutamine => Carbamoyl phosphate. 2 ATP + L-Glutamine + HCO3- + H2O <=> 2 ADP + Orthophosphate + L-Glutamate + Carbamoyl phosphate (R00575, EC 6.3.5.5). Catalysed by carbamoyl-phosphate synthase small subunit: carA (MF408_23130).
- Carbamoyl phosphate => L-Citrulline. Carbamoyl phosphate + L-Ornithine <=> Orthophosphate + L-Citrulline (R01398, EC 2.1.3.3). Catalysed by ornithine carbamoyltransferase: argF (MF408_17845).
- L-Glutamate <=> Ammonia. L-Glutamate + NADP+ + H2O <=> 2-Oxoglutarate + Ammonia + NADPH + H+ (R00248, EC 1.4.1.4). Catalysed by glutamate dehydrogenase (NADP+): gdhA (MF408_15880).
- L-Arginine <=> L-Citrulline. L-Arginine + H2O <=> L-Citrulline + Ammonia (R00552, EC 3.5.3.6). Catalysed by arginine deiminase: MF408_15515.
- L-Glutamine => Ammonia. L-Glutamine + H2O <=> L-Glutamate + Ammonia (R00256, EC 6.3.5.5). Catalysed by carbamoyl-phosphate synthase small subunit: carA.
